Lactobacillus reuteri strain I49 (Tjmoutinho/Lactobacillus): Glycolysis / Gluconeogenesis
Organism: Limosilactobacillus reuteri
19 reactions and 29 genes.
The model file names no subsystems; reactions are grouped by the subsystem or pathway that their identifiers have in BiGG, VMH, KEGG or MetaCyc, so a group may be only a fragment of its pathway.

- Oxaloacetate + ITP ⇌ CO2 + Phosphoenolpyruvate + IDP in the cytosol. ITP:oxaloacetate carboxy-lyase (adding ITP; phosphoenolpyruvate-forming) (EC 4.1.1.32), encoded by 1598_._349_._peg_._1876.
- ATP + Pyruvate ⇌ ADP + Phosphoenolpyruvate + H+ in the cytosol. ATP:pyruvate 2-O-phosphotransferase (EC 2.7.1.40), encoded by 1598_._349_._peg_._299.
- 2-Phospho-D-glycerate ⇌ H2O + Phosphoenolpyruvate in the cytosol. 2-phospho-D-glycerate hydro-lyase (phosphoenolpyruvate-forming) (EC 4.2.1.11), encoded by 1598_._349_._peg_._664 or 1598_._349_._peg_._1022.
- NAD + Phosphate + Glyceraldehyde3-phosphate ⇌ NADH + H+ + 1,3-Bisphospho-D-glycerate in the cytosol. D-Glyceraldehyde-3-phosphate:NAD+ oxidoreductase(phosphorylating) (EC 1.2.1.12, 1.2.1.59), encoded by 1598_._349_._peg_._667.
- ATP + 3-Phosphoglycerate ⇌ ADP + 1,3-Bisphospho-D-glycerate in the cytosol. ATP:3-phospho-D-glycerate 1-phosphotransferase (EC 2.7.2.3), encoded by 1598_._349_._peg_._666.
- H+ + 1,3-Bisphospho-D-glycerate ⇌ DPG in the cytosol. 3-phospho-D-glycerate 1,2-phosphomutase (EC 5.4.2.1, 5.4.2.4), encoded by 1598_._349_._peg_._680.
- Oxaloacetate + GTP → CO2 + GDP + Phosphoenolpyruvate in the cytosol. GTP:oxaloacetate carboxy-lyase (adding GTP;phosphoenolpyruvate-forming) (EC 4.1.1.32), encoded by 1598_._349_._peg_._1876.
- NAD + L-Lactate ⇌ NADH + Pyruvate + H+ in the cytosol. (S)-Lactate:NAD+ oxidoreductase (EC 1.1.1.27), encoded by (1598_._349_._peg_._1144 or 1598_._349_._peg_._1774 or 1598_._349_._peg_._209 or 1598_._349_._peg_._333 or 1598_._349_._peg_._877) or (1598_._349_._peg_._1144 or 1598_._349_._peg_._1774 or 1598_._349_._peg_._209 or 1598_._349_._peg_._333 or 1598_._349_._peg_._877).
- Pyruvate + TPP + H+ → CO2 + 2-Hydroxyethyl-ThPP in the cytosol. pyruvate:thiamin diphosphate acetaldehydetransferase (decarboxylating) (EC 1.2.4.1, 2.2.1.6, 4.1.1.1), encoded by 1598_._349_._peg_._932 or (1598_._349_._peg_._401 and 1598_._349_._peg_._402).
- Lipoamide + 2-Hydroxyethyl-ThPP ⇌ TPP + S-Acetyldihydrolipoamide in the cytosol. 2-(alpha-Hydroxyethyl)thiamine diphosphate:lipoamide (EC 1.2.4.1), encoded by 1598_._349_._peg_._401 and 1598_._349_._peg_._402.
- Acetyl-CoA + Dihydrolipoamide ⇌ CoA + S-Acetyldihydrolipoamide in the cytosol. acetyl-CoA:enzyme N6-(dihydrolipoyl)lysine S-acetyltransferase (EC 2.3.1.12), encoded by 1598_._349_._peg_._400.
- Glyceraldehyde3-phosphate ⇌ Glycerone-phosphate in the cytosol. D-glyceraldehyde-3-phosphate aldose-ketose-isomerase (EC 5.3.1.1), encoded by 1598_._349_._peg_._665 or 1598_._349_._peg_._833 or 1598_._349_._peg_._901.
- 2-Phospho-D-glycerate ⇌ 3-Phosphoglycerate in the cytosol. 2-Phospho-D-glycerate 2,3-phosphomutase (EC 5.4.2.1, 5.4.2.11, 5.4.2.12), encoded by 1598_._349_._peg_._778 or 1598_._349_._peg_._918.
- NAD + Ethanol ⇌ NADH + H+ + Acetaldehyde in the cytosol. Ethanol:NAD+ oxidoreductase (EC 1.1.1.1, 1.1.1.71), encoded by (1598_._349_._peg_._1446 or 1598_._349_._peg_._1521 or 1598_._349_._peg_._1559 or 1598_._349_._peg_._744) or (1598_._349_._peg_._1446 or 1598_._349_._peg_._1521 or 1598_._349_._peg_._1559 or 1598_._349_._peg_._744).
- Glucose-1-phosphate ⇌ D-glucose-6-phosphate in the cytosol. alpha-D-Glucose 1-phosphate 1,6-phosphomutase (EC 5.4.2.2, 5.4.2.5), encoded by 1598_._349_._peg_._1010.
- D-glucose-6-phosphate ⇌ beta-D-Glucose 6-phosphate in the cytosol. alpha-D-Glucose 6-phosphate ketol-isomerase (EC 5.1.3.15, 5.3.1.9), encoded by 1598_._349_._peg_._633.
- beta-D-Glucose 6-phosphate ⇌ D-fructose-6-phosphate in the cytosol. beta-D-Glucose 6-phosphate ketol-isomerase (EC 5.3.1.9), encoded by 1598_._349_._peg_._633.
- ATP + beta-D-Glucose ⇌ ADP + H+ + beta-D-Glucose 6-phosphate in the cytosol. ATP:beta-D-glucose 6-phosphotransferase (EC 2.7.1.1, 2.7.1.2), encoded by 1598_._349_._peg_._1836.
- D-Glucose ⇌ beta-D-Glucose in the cytosol. D-glucose 1-epimerase (EC 5.1.3.3), encoded by 1598_._349_._peg_._1516.